Cardiolipin Biosynthesis CL(22:6(4Z,7Z,10Z,13Z,16Z,19Z)/22:6(4Z,7Z,10Z,13Z,16Z,19Z)/22:5(7Z,10Z,13Z,16Z,19Z)/22:5(4Z,7Z,10Z,13Z,16Z)) (SMP0288067)

Organism: Homo sapiens
Category: Metabolite Pathway / Metabolic

Summary:
Cardiolipin (CL) is an important component of the inner mitochondrial membrane where it constitutes about 20% of the total lipid composition. It is essential for the optimal function of numerous enzymes that are involved in mitochondrial energy metabolism (Wikipedia). Cardiolipin biosynthesis occurs mainly in the mitochondria, but there also exists an alternative synthesis route for CDP-diacylglycerol that takes place in the endoplasmic reticulum. This second route may supplement this pathway. All membrane-localized enzymes are coloured dark green in the image. First, dihydroxyacetone phosphate (or glycerone phosphate) from glycolysis is used by the cytosolic enzyme glycerol-3-phosphate dehydrogenase [NAD(+)] to synthesize sn-glycerol 3-phosphate. Second, the mitochondrial outer membrane enzyme glycerol-3-phosphate acyltransferase esterifies an acyl-group to the sn-1 position of sn-glycerol 3-phosphate to form 1-acyl-sn-glycerol 3-phosphate (lysophosphatidic acid or LPA). Third, the enzyme 1-acyl-sn-glycerol-3-phosphate acyltransferase converts LPA into phosphatidic acid (PA or 1,2-diacyl-sn-glycerol 3-phosphate) by esterifying an acyl-group to the sn-2 position of the glycerol backbone. PA is then transferred to the inner mitochondrial membrane to continue cardiolipin synthesis. Fourth, magnesium-dependent phosphatidate cytidylyltransferase catalyzes the conversion of PA into CDP-diacylglycerol. Fifth, CDP-diacylglycerol--glycerol-3-phosphate 3-phosphatidyltransferase synthesizes phosphatidylglycerophosphate (PGP). Sixth, phosphatidylglycerophosphatase and protein-tyrosine phosphatase dephosphorylates PGP to form phosphatidylglycerol (PG). Last, cardiolipin synthase catalyzes the synthesis of cardiolipin by transferring a phosphatidyl group from a second CDP-diacylglycerol to PG. It requires a divalent metal cation cofactor.

References:
PMID 16678169, PMID 21173190, PMID 22409430, PMID 18238778, PMID 16460752, PMID 24549054, PMID 7772607, PMID 14702039, PMID 17974005